2-Oxocarboxylic acid metabolism - Arthrobacter polaris
KEGG pathway apoa01210
Organism: Arthrobacter polaris (Prokaryotes > Bacteria > Actinomycetota > Arthrobacter)
Projected from a reference pathway through KEGG orthologs, so not all of it need apply to this organism.
Only part of this genome's gene assignments is listed here.
Class: Pathway map

2-Oxocarboxylic acids, also called 2-oxo acids and alpha-keto acids, are the most elementary set of metabolites that includes pyruvate (2-oxopropanoate), 2-oxobutanoate, oxaloacetate (2-oxosuccinate) and 2-oxoglutarate. This diagram illustrates the architecture of chain extension and modification reaction modules for 2-oxocarboxylic acids. The chain extension module RM001 is a tricarboxylic pathway where acetyl-CoA derived carbon is used to extend the chain length by one. The chain modification modules RM002 (including RM032) and RM033, together with a reductive amination step (RC00006 or RC00036), generate basic and branched-chain amino acids, respectively. The modification module RM030 is used in the biosynthesis of glucosinolates, a class of plant secondary metabolites, for conversion to oxime followed by addition of thio-glucose moiety. Furthermore, the chain extension from 2-oxoadipate to 2-oxosuberate is followed by coenzyme B biosynthesis in methonogenic archaea.

Valine/isoleucine biosynthesis, pyruvate => valine / 2-oxobutanoate => isoleucine (module M00019, complete in this genome)
1) Pyruvate => (S)-2-Acetolactate. (S)-2-Acetolactate + CO2 <=> 2 Pyruvate (R00226, EC 2.2.1.6). Catalysed by acetolactate synthase I/II/III large subunit: J0916_01550, J0916_02865, J0916_09260; acetolactate synthase I/III small subunit: ilvN (J0916_09255).
2) (S)-2-Acetolactate <=> 3-Hydroxy-3-methyl-2-oxobutanoic acid (R05071, EC 1.1.1.86). Catalysed by ketol-acid reductoisomerase: ilvC (J0916_09250).
3) 3-Hydroxy-3-methyl-2-oxobutanoic acid => (R)-2,3-Dihydroxy-3-methylbutanoate. (R)-2,3-Dihydroxy-3-methylbutanoate + NADP+ <=> 3-Hydroxy-3-methyl-2-oxobutanoic acid + NADPH + H+ (R04440, EC 1.1.1.86). Catalysed by ketol-acid reductoisomerase: ilvC.
- Alternative to steps 2-3: (S)-2-Acetolactate => (R)-2,3-Dihydroxy-3-methylbutanoate. (R)-2,3-Dihydroxy-3-methylbutanoate + NADP+ <=> (S)-2-Acetolactate + NADPH + H+ (R04439, EC 1.1.1.86). Catalysed by ketol-acid reductoisomerase: ilvC.
4) (R)-2,3-Dihydroxy-3-methylbutanoate => 3-Methyl-2-oxobutanoic acid. (R)-2,3-Dihydroxy-3-methylbutanoate <=> 3-Methyl-2-oxobutanoic acid + H2O (R04441, EC 4.2.1.9). Catalysed by dihydroxy-acid dehydratase: ilvD (J0916_09265), ilvD (J0916_13595).
5) 3-Methyl-2-oxobutanoic acid <=> L-Valine. L-Valine + 2-Oxoglutarate <=> 3-Methyl-2-oxobutanoic acid + L-Glutamate (R01214, EC 2.6.1.42). Catalysed by branched-chain amino acid aminotransferase: J0916_09150.
6) New starting compound: 2-Oxobutanoate => (S)-2-Aceto-2-hydroxybutanoate. Pyruvate + 2-Oxobutanoate <=> (S)-2-Aceto-2-hydroxybutanoate + CO2 (R08648, EC 2.2.1.6). Catalysed by acetolactate synthase I/II/III large subunit: J0916_01550, J0916_02865, J0916_09260; acetolactate synthase I/III small subunit: ilvN.
7) (S)-2-Aceto-2-hydroxybutanoate <=> (R)-3-Hydroxy-3-methyl-2-oxopentanoate (R05069, EC 1.1.1.86). Catalysed by ketol-acid reductoisomerase: ilvC.
8) (R)-3-Hydroxy-3-methyl-2-oxopentanoate => (R)-2,3-Dihydroxy-3-methylpentanoate. (R)-2,3-Dihydroxy-3-methylpentanoate + NADP+ <=> (R)-3-Hydroxy-3-methyl-2-oxopentanoate + NADPH + H+ (R05068, EC 1.1.1.86). Catalysed by ketol-acid reductoisomerase: ilvC.
9) (R)-2,3-Dihydroxy-3-methylpentanoate => (S)-3-Methyl-2-oxopentanoic acid. (R)-2,3-Dihydroxy-3-methylpentanoate <=> (S)-3-Methyl-2-oxopentanoic acid + H2O (R05070, EC 4.2.1.9). Catalysed by dihydroxy-acid dehydratase: ilvD.
10) (S)-3-Methyl-2-oxopentanoic acid <=> L-Isoleucine. L-Isoleucine + 2-Oxoglutarate <=> (S)-3-Methyl-2-oxopentanoic acid + L-Glutamate (R02199, EC 2.6.1.42). Catalysed by branched-chain amino acid aminotransferase: J0916_09150.

Citrate cycle, first carbon oxidation, oxaloacetate => 2-oxoglutarate (module M00010, complete in this genome)
1) Oxaloacetate + Acetyl-CoA => Citrate. Citrate + CoA <=> Acetyl-CoA + H2O + Oxaloacetate (R00351, EC 2.3.3.1, 2.3.3.5). Catalysed by citrate synthase: J0916_11230; 2-methylcitrate synthase: J0916_04295.
2) Citrate => Isocitrate. Citrate <=> cis-Aconitate + H2O (R01325, EC 4.2.1.3). Catalysed by aconitate hydratase A / 2-methylisocitrate dehydratase: J0916_04900, J0916_06530. Then: Isocitrate <=> cis-Aconitate + H2O (R01900, EC 4.2.1.3). Catalysed by aconitate hydratase A / 2-methylisocitrate dehydratase: J0916_04900, J0916_06530. Alternatively: Citrate <=> Isocitrate (R01324, EC 4.2.1.3). Catalysed by aconitate hydratase A / 2-methylisocitrate dehydratase: J0916_04900, J0916_06530.
3) Isocitrate => 2-Oxoglutarate. Isocitrate + NADP+ <=> Oxalosuccinate + NADPH + H+ (R01899, EC 1.1.1.42). Catalysed by isocitrate dehydrogenase: J0916_01845. Then: Oxalosuccinate <=> 2-Oxoglutarate + CO2 (R00268, EC 1.1.1.42). Catalysed by isocitrate dehydrogenase: J0916_01845. Alternatively: Isocitrate + NADP+ <=> 2-Oxoglutarate + CO2 + NADPH + H+ (R00267, EC 1.1.1.42). Catalysed by isocitrate dehydrogenase: J0916_01845.

Ornithine biosynthesis, glutamate => ornithine (module M00028, complete in this genome)
1) L-Glutamate => N-Acetyl-L-glutamate. Acetyl-CoA + L-Glutamate <=> CoA + N-Acetyl-L-glutamate (R00259, EC 2.3.1.1). Catalysed by amino-acid N-acetyltransferase: J0916_14130; glutamate N-acetyltransferase / amino-acid N-acetyltransferase: argJ (J0916_04120).
2) N-Acetyl-L-glutamate => N-Acetyl-L-glutamate 5-phosphate. ATP + N-Acetyl-L-glutamate <=> ADP + N-Acetyl-L-glutamate 5-phosphate (R02649, EC 2.7.2.8). Catalysed by acetylglutamate kinase: argB (J0916_04125).
3) N-Acetyl-L-glutamate 5-phosphate => N-Acetyl-L-glutamate 5-semialdehyde. N-Acetyl-L-glutamate 5-semialdehyde + Orthophosphate + NADP+ <=> N-Acetyl-L-glutamate 5-phosphate + NADPH + H+ (R03443, EC 1.2.1.38). Catalysed by N-acetyl-gamma-glutamyl-phosphate reductase: J0916_04115.
4) N-Acetyl-L-glutamate 5-semialdehyde => N-Acetylornithine. N-Acetylornithine + 2-Oxoglutarate <=> N-Acetyl-L-glutamate 5-semialdehyde + L-Glutamate (R02283, EC 2.6.1.11). Catalysed by acetylornithine/N-succinyldiaminopimelate aminotransferase: J0916_04130.
5) N-Acetylornithine => L-Ornithine. N-Acetylornithine + L-Glutamate <=> L-Ornithine + N-Acetyl-L-glutamate (R02282, EC 2.3.1.35). Catalysed by glutamate N-acetyltransferase / amino-acid N-acetyltransferase: argJ.

Leucine biosynthesis, 2-oxoisovalerate => 2-oxoisocaproate (module M00432, complete in this genome)
1) 3-Methyl-2-oxobutanoic acid + Acetyl-CoA => alpha-Isopropylmalate. alpha-Isopropylmalate + CoA <=> Acetyl-CoA + 3-Methyl-2-oxobutanoic acid + H2O (R01213, EC 2.3.3.13). Catalysed by 2-isopropylmalate synthase: leuA (J0916_07355).
2) alpha-Isopropylmalate => (2R,3S)-3-Isopropylmalate. alpha-Isopropylmalate <=> 2-Isopropylmaleate + H2O (R03968, EC 4.2.1.33). Catalysed by 3-isopropylmalate/(R)-2-methylmalate dehydratase large subunit: leuC (J0916_09075); 3-isopropylmalate/(R)-2-methylmalate dehydratase small subunit: leuD (J0916_09070). Then: (2R,3S)-3-Isopropylmalate <=> 2-Isopropylmaleate + H2O (R04001, EC 4.2.1.33). Catalysed by 3-isopropylmalate/(R)-2-methylmalate dehydratase large subunit: leuC; 3-isopropylmalate/(R)-2-methylmalate dehydratase small subunit: leuD.
3) (2R,3S)-3-Isopropylmalate => 4-Methyl-2-oxopentanoate. (2R,3S)-3-Isopropylmalate + NAD+ <=> (2S)-2-Isopropyl-3-oxosuccinate + NADH + H+ (R04426, EC 1.1.1.85). Catalysed by 3-isopropylmalate dehydrogenase: J0916_08310, J0916_09155. Then: 4-Methyl-2-oxopentanoate + CO2 <=> (2S)-2-Isopropyl-3-oxosuccinate (R01652). Non-enzymatic.

Isoleucine biosynthesis, pyruvate => 2-oxobutanoate (module M00535, partly present)
1) Pyruvate => (R)-2-Methylmalate. Reaction R07399.
2) (R)-2-Methylmalate => 2-Methylmaleate. (R)-2-Methylmalate <=> 2-Methylmaleate + H2O (R03896, EC 4.2.1.35). Catalysed by 3-isopropylmalate/(R)-2-methylmalate dehydratase large subunit: leuC; 3-isopropylmalate/(R)-2-methylmalate dehydratase small subunit: leuD.
3) 2-Methylmaleate => D-erythro-3-Methylmalate. 2-Methylmaleate + H2O <=> D-erythro-3-Methylmalate (R03898, EC 4.2.1.35). Catalysed by 3-isopropylmalate/(R)-2-methylmalate dehydratase large subunit: leuC; 3-isopropylmalate/(R)-2-methylmalate dehydratase small subunit: leuD.
4) D-erythro-3-Methylmalate => 2-Oxobutanoate. 2-Oxobutanoate + CO2 + NADH + H+ <=> D-erythro-3-Methylmalate + NAD+ (R00994, EC 1.1.1.85). Catalysed by 3-isopropylmalate dehydrogenase: J0916_08310, J0916_09155.

Further reactions
- L-Aspartate => 4-Phospho-L-aspartate. ATP + L-Aspartate <=> ADP + 4-Phospho-L-aspartate (R00480, EC 2.7.2.4). Catalysed by aspartate kinase: J0916_13610.
- 4-Phospho-L-aspartate => L-Aspartate 4-semialdehyde. L-Aspartate 4-semialdehyde + Orthophosphate + NADP+ <=> 4-Phospho-L-aspartate + NADPH + H+ (R02291, EC 1.2.1.11). Catalysed by aspartate-semialdehyde dehydrogenase: asd (J0916_12435).
- 2-Oxoglutarate <=> L-Glutamate. L-Alanine + 2-Oxoglutarate <=> Pyruvate + L-Glutamate (R00258, EC 2.6.1.2). Catalysed by alanine-synthesizing transaminase: J0916_07100, J0916_11365.
- Links 2-Oxoglutarate + L-Phenylalanine and L-Glutamate + Phenylpyruvate. L-Phenylalanine + 2-Oxoglutarate <=> Phenylpyruvate + L-Glutamate (R00694, EC 2.6.1.1). Catalysed by aspartate aminotransferase: J0916_12340.
- Links 2-Oxoglutarate + L-Tyrosine and L-Glutamate + 3-(4-Hydroxyphenyl)pyruvate. L-Tyrosine + 2-Oxoglutarate <=> 3-(4-Hydroxyphenyl)pyruvate + L-Glutamate (R00734, EC 2.6.1.1). Catalysed by aspartate aminotransferase: J0916_12340.
- 2-Oxoglutarate => Succinyl-CoA. 2-Oxoglutarate + CoA + NAD+ <=> Succinyl-CoA + CO2 + NADH + H+ (R08549, EC 1.2.1.105). Catalysed by dihydrolipoyl dehydrogenase: lpdA (J0916_04745); multifunctional 2-oxoglutarate metabolism enzyme: J0916_09875.
- 2-Oxoadipate => Glutaryl-CoA. 2-Oxoadipate + CoA + NAD+ <=> Glutaryl-CoA + CO2 + NADH + H+ (R01933, EC 1.2.1.-). Catalysed by dihydrolipoyl dehydrogenase: lpdA.
- Pyruvate => Acetyl-CoA. Pyruvate + CoA + NAD+ <=> Acetyl-CoA + CO2 + NADH + H+ (R00209, EC 1.2.1.104). Catalysed by pyruvate dehydrogenase E1 component subunit alpha: pdhA (J0916_12835); pyruvate dehydrogenase E1 component subunit beta: J0916_12830; pyruvate dehydrogenase E1 component: aceE (J0916_00975), aceE (J0916_08530); dihydrolipoyl dehydrogenase: lpdA; pyruvate dehydrogenase E2 component (dihydrolipoyllysine-residue acetyltransferase): sucB (J0916_00915), J0916_12820.
- 3-Methyl-2-oxobutanoic acid => 2-Methylpropanoyl-CoA. 3-Methyl-2-oxobutanoic acid + CoA + NAD+ <=> 2-Methylpropanoyl-CoA + CO2 + NADH + H+ (R01210, EC 1.2.1.25). Catalysed by 2-oxoisovalerate dehydrogenase E1 component subunit alpha: pdhA (J0916_03505), J0916_12960, pdhA (J0916_15240); 2-oxoisovalerate dehydrogenase E1 component subunit beta: J0916_03510, J0916_12955, J0916_15245; dihydrolipoyl dehydrogenase: lpdA; 2-oxoisovalerate dehydrogenase E2 component (dihydrolipoyl transacylase): J0916_03515, J0916_12950, J0916_15250.
- 2-Oxobutanoate <=> (S)-2-Aminobutanoate. (S)-2-Aminobutanoate + 2-Oxoglutarate <=> 2-Oxobutanoate + L-Glutamate (R10991, EC 2.6.1.42). Catalysed by branched-chain amino acid aminotransferase: J0916_09150.
- (S)-3-Methyl-2-oxopentanoic acid => (S)-2-Methylbutanoyl-CoA. (S)-3-Methyl-2-oxopentanoic acid + CoA + NAD+ <=> (S)-2-Methylbutanoyl-CoA + CO2 + NADH + H+ (R03171, EC 1.2.1.25). Catalysed by 2-oxoisovalerate dehydrogenase E1 component subunit alpha: pdhA, J0916_12960; 2-oxoisovalerate dehydrogenase E1 component subunit beta: J0916_03510, J0916_12955, J0916_15245; dihydrolipoyl dehydrogenase: lpdA; 2-oxoisovalerate dehydrogenase E2 component (dihydrolipoyl transacylase): J0916_03515, J0916_12950, J0916_15250.
- Oxaloacetate <=> L-Aspartate. L-Aspartate + 2-Oxoglutarate <=> Oxaloacetate + L-Glutamate (R00355, EC 2.6.1.1). Catalysed by aspartate aminotransferase: J0916_12340.
- alpha-Isopropylmalate => (2R,3S)-3-Isopropylmalate. (2R,3S)-3-Isopropylmalate <=> alpha-Isopropylmalate (R10170, EC 4.2.1.33). Catalysed by 3-isopropylmalate/(R)-2-methylmalate dehydratase large subunit: leuC; 3-isopropylmalate/(R)-2-methylmalate dehydratase small subunit: leuD.
- (2R,3S)-3-Isopropylmalate => 4-Methyl-2-oxopentanoate. (2R,3S)-3-Isopropylmalate + NAD+ <=> 4-Methyl-2-oxopentanoate + CO2 + NADH + H+ (R10052, EC 1.1.1.85). Catalysed by 3-isopropylmalate dehydrogenase: J0916_08310, J0916_09155.
- 4-Methyl-2-oxopentanoate <=> L-Leucine. L-Leucine + 2-Oxoglutarate <=> 4-Methyl-2-oxopentanoate + L-Glutamate (R01090, EC 2.6.1.42). Catalysed by branched-chain amino acid aminotransferase: J0916_09150.
- 4-Methyl-2-oxopentanoate => 3-Methylbutanoyl-CoA. 4-Methyl-2-oxopentanoate + CoA + NAD+ <=> 3-Methylbutanoyl-CoA + CO2 + NADH + H+ (R01651, EC 1.2.1.25). Catalysed by 2-oxoisovalerate dehydrogenase E1 component subunit alpha: pdhA, J0916_12960; 2-oxoisovalerate dehydrogenase E1 component subunit beta: J0916_03510, J0916_12955, J0916_15245; dihydrolipoyl dehydrogenase: lpdA; 2-oxoisovalerate dehydrogenase E2 component (dihydrolipoyl transacylase): J0916_03515, J0916_12950, J0916_15250.
- 2-(2'-Methylthio)ethylmalic acid <=> 3-(2'-Methylthio)ethylmalic acid (R08620, EC 4.2.1.170). Catalysed by 3-isopropylmalate/(R)-2-methylmalate dehydratase large subunit: leuC.
- Links 2-Oxo-5-methylthiopentanoic acid and Homomethionine. 2-Oxo-5-methylthiopentanoic acid + L-Amino acid <=> Homomethionine + 2-Oxo acid (R08622, EC 2.6.1.-). Catalysed by branched-chain amino acid aminotransferase: J0916_09150.
- 2-(3'-Methylthio)propylmalic acid <=> 3-(3'-Methylthio)propylmalic acid (R08624, EC 4.2.1.170). Catalysed by 3-isopropylmalate/(R)-2-methylmalate dehydratase large subunit: leuC.
- Links 2-Oxo-6-methylthiohexanoic acid and Dihomomethionine. 2-Oxo-6-methylthiohexanoic acid + L-Amino acid <=> Dihomomethionine + 2-Oxo acid (R08626, EC 2.6.1.-). Catalysed by branched-chain amino acid aminotransferase: J0916_09150.
- 2-(4'-Methylthio)butylmalic acid <=> 3-(4'-Methylthio)butylmalic acid (R08628, EC 4.2.1.170). Catalysed by 3-isopropylmalate/(R)-2-methylmalate dehydratase large subunit: leuC.
- 2-(5'-Methylthio)pentylmalic acid <=> 3-(5'-Methylthio)pentylmalic acid (R08634, EC 4.2.1.170). Catalysed by 3-isopropylmalate/(R)-2-methylmalate dehydratase large subunit: leuC.
- 2-(6'-Methylthio)hexylmalic acid <=> 3-(6'-Methylthio)hexylmalic acid (R08641, EC 4.2.1.170). Catalysed by 3-isopropylmalate/(R)-2-methylmalate dehydratase large subunit: leuC.
- 2-(7'-Methylthio)heptylmalic acid <=> 3-(7'-Methylthio)heptylmalic acid (R08645, EC 4.2.1.170). Catalysed by 3-isopropylmalate/(R)-2-methylmalate dehydratase large subunit: leuC.

Modules complete in this genome
- Valine/isoleucine biosynthesis, pyruvate => valine / 2-oxobutanoate => isoleucine (M00019)
- Ornithine biosynthesis, glutamate => ornithine (M00028)
- Citrate cycle, first carbon oxidation, oxaloacetate => 2-oxoglutarate (M00010)
- Citrate cycle, second carbon oxidation, 2-oxoglutarate => oxaloacetate (M00011)
- Leucine biosynthesis, 2-oxoisovalerate => 2-oxoisocaproate (M00432)
- Pyruvate oxidation, pyruvate => acetyl-CoA (M00307)
